AGORA2 Helicobacter pylori ELS37: Tetrahydrobiopterin metabolism
Organism: Helicobacter pylori ELS37
3 reactions and 2 genes.
Reactions are grouped by the subsystem they have in other AGORA2 strains.

- 6,7-dihydrobiopterin + H+ + NADH -> NAD+ + 5,6,7,8-tetrahydrobiopterin in the cytoplasm. 6, 7-Dihydropteridine Reductase (EC 1.5.1.34), encoded by HPELS_RS01710.
- GTP + H2O -> 7,8-dihydroneopterin 3-triphosphate(4-) + Formate + H+ in the cytoplasm. GTP Cyclohydrolase I (EC 3.5.4.16), encoded by 1055527.3.371_1.peg.
- 6,7-dihydrobiopterin + H+ + NADPH -> NADP+ + 5,6,7,8-tetrahydrobiopterin in the cytoplasm. NADPH:6, 7-Dihydropteridine Oxidoreductase Ec:1.5.1.34, encoded by HPELS_RS01710.

Genes: HPELS_RS01710, 1055527.3.371_1.peg